Glycerolipid metabolism in Homo sapiens
Subsystem of genericHuman2 (SysBioChalmers/LiverCellMetabolismSimulation), a genome-scale metabolic model of Homo sapiens. It holds 76 reactions and 74 genes.

- glyceraldehyde + H+ + NADPH ⇌ glycerol + NADP+ in the cytosol. HMR_0453 (EC 1.1.1.1, 1.1.1.2, 1.1.1.21, 1.1.1.72), encoded by AKR1B1 or AKR1A1 or ADH6 or ADH1A or ADH7 or ADH1B or ADH5 or AKR1B10 or ADH4 or ADH1C.
- glyceraldehyde + H2O + NAD+ → glycerate + H+ + NADH in the cytosol. HMR_0456 (EC 1.2.1.3), encoded by ALDH3A2 or ALDH2 or ALDH1B1 or ALDH9A1 or ALDH7A1.
- glycerol + NADP+ → glyceraldehyde + H+ + NADPH in the mitochondrion. HMR_0458 (EC 1.1.1.1, 1.1.1.2, 1.1.1.21, 1.1.1.72), encoded by AKR1B1 or AKR1A1 or ADH6 or ADH1A or ADH7 or ADH1B or ADH5 or AKR1B10 or ADH4 or ADH1C.
- glyceraldehyde + H2O + NAD+ → glycerate + H+ + NADH in the mitochondrion. HMR_0459 (EC 1.2.1.3), encoded by ALDH3A2 or ALDH2 or ALDH1B1 or ALDH9A1 or ALDH7A1.
- H2O + PC-LD pool → 2-lysolecithin pool + fatty acid-LD-PC pool in the endoplasmic reticulum. HMR_0463 (EC 3.1.1.4), encoded by PLA2G10 or PLA2G3 or PLA2G4C or PLA2G4A or PLA2G2D or PLA2G12A or PLA2G5 or PLA2G12B or PLA2G2F or PLA2G4D or PLB1 or PLA2G4F or JMJD7-PLA2G4B or PLA2G1B or PLAAT3 or PLA2G6 or PLA2G2C or PLA2G4E or PLA2G2A or PLA2G2E or PLA2G4B. Closed in the default model.
- lauroyl-CoA + sn-glycerol-3-phosphate → 1-acylglycerol-3P-laur + CoA in the cytosol. HMR_0486 (EC 2.3.1.15), encoded by GPAM or GPAT3 or GPAT4 or GPAT2.
- sn-glycerol-3-phosphate + tridecanoyl-CoA → 1-acylglycerol-3P-tridec + CoA in the cytosol. HMR_0487 (EC 2.3.1.15), encoded by GPAM or GPAT3 or GPAT4 or GPAT2.
- myristoyl-CoA + sn-glycerol-3-phosphate → 1-acylglycerol-3P-myrist + CoA in the cytosol. HMR_0488 (EC 2.3.1.15), encoded by GPAM or GPAT3 or GPAT4 or GPAT2.
- (9E)-tetradecenoyl-CoA + sn-glycerol-3-phosphate → 1-acylglycerol-3P-9-tetrade + CoA in the cytosol. HMR_0489 (EC 2.3.1.15), encoded by GPAM or GPAT3 or GPAT4 or GPAT2.
- (7Z)-tetradecenoyl-CoA + sn-glycerol-3-phosphate → 1-acylglycerol-3P-7-tetrade + CoA in the cytosol. HMR_0490 (EC 2.3.1.15), encoded by GPAM or GPAT3 or GPAT4 or GPAT2.
- 5-tetradecenoyl-CoA + sn-glycerol-3-phosphate → 1-acylglycerol-3P-5-tetrade + CoA in the cytosol. HMR_0491 (EC 2.3.1.15), encoded by GPAM or GPAT3 or GPAT4 or GPAT2.
- pentadecanoyl-CoA + sn-glycerol-3-phosphate → 1-acylglycerol-3P-pentade + CoA in the cytosol. HMR_0492 (EC 2.3.1.15), encoded by GPAM or GPAT3 or GPAT4 or GPAT2.
- palmitoyl-CoA + sn-glycerol-3-phosphate → 1-acylglycerol-3P-palm + CoA in the cytosol. HMR_0493 (EC 2.3.1.15), encoded by GPAM or GPAT3 or GPAT4 or GPAT2.
- palmitoleoyl-CoA + sn-glycerol-3-phosphate → 1-acylglycerol-3P-palmn + CoA in the cytosol. HMR_0494 (EC 2.3.1.15), encoded by GPAM or GPAT3 or GPAT4 or GPAT2.
- 7-hexadecenoyl-CoA + sn-glycerol-3-phosphate → 1-acylglycerol-3P-7-hexade + CoA in the cytosol. HMR_0495 (EC 2.3.1.15), encoded by GPAM or GPAT3 or GPAT4 or GPAT2.
- heptadecanoyl-CoA + sn-glycerol-3-phosphate → 1-acylglycerol-3P-heptade + CoA in the cytosol. HMR_0496 (EC 2.3.1.15), encoded by GPAM or GPAT3 or GPAT4 or GPAT2.
- (10Z)-heptadecenoyl-CoA + sn-glycerol-3-phosphate → 1-acylglycerol-3P-10-heptade + CoA in the cytosol. HMR_0497 (EC 2.3.1.15), encoded by GPAM or GPAT3 or GPAT4 or GPAT2.
- 9-heptadecenoyl-CoA + sn-glycerol-3-phosphate → 1-acylglycerol-3P-9-heptade + CoA in the cytosol. HMR_0498 (EC 2.3.1.15), encoded by GPAM or GPAT3 or GPAT4 or GPAT2.
- sn-glycerol-3-phosphate + stearoyl-CoA → 1-acylglycerol-3P-stea + CoA in the cytosol. HMR_0499 (EC 2.3.1.15), encoded by GPAM or GPAT3 or GPAT4 or GPAT2.
- (13Z)-octadecenoyl-CoA + sn-glycerol-3-phosphate → 1-acylglycerol-3P-13-octade + CoA in the cytosol. HMR_0500 (EC 2.3.1.15), encoded by GPAM or GPAT3 or GPAT4 or GPAT2.
- cis-vaccenoyl-CoA + sn-glycerol-3-phosphate → 1-acylglycerol-3P-cis-vac + CoA in the cytosol. HMR_0501 (EC 2.3.1.15), encoded by GPAM or GPAT3 or GPAT4 or GPAT2.
- oleoyl-CoA + sn-glycerol-3-phosphate → 1-acylglycerol-3P-ol + CoA in the cytosol. HMR_0502 (EC 2.3.1.15), encoded by GPAM or GPAT3 or GPAT4 or GPAT2.
- (9E)-octadecenoyl-CoA + sn-glycerol-3-phosphate → 1-acylglycerol-3P-9-octade + CoA in the cytosol. HMR_0503 (EC 2.3.1.15), encoded by GPAM or GPAT3 or GPAT4 or GPAT2.
- (7Z)-octadecenoyl-CoA + sn-glycerol-3-phosphate → 1-acylglycerol-3P-7-octade + CoA in the cytosol. HMR_0504 (EC 2.3.1.15), encoded by GPAM or GPAT3 or GPAT4 or GPAT2.
- (6Z,9Z)-octadecadienoyl-CoA + sn-glycerol-3-phosphate → 1-acylglycerol-3P-6,9-octa + CoA in the cytosol. HMR_0505 (EC 2.3.1.15), encoded by GPAM or GPAT3 or GPAT4 or GPAT2.
- nonadecanoyl-CoA + sn-glycerol-3-phosphate → 1-acylglycerol-3P-nanode + CoA in the cytosol. HMR_0506 (EC 2.3.1.15), encoded by GPAM or GPAT3 or GPAT4 or GPAT2.
- eicosanoyl-CoA + sn-glycerol-3-phosphate → 1-acylglycerol-3P-eico + CoA in the cytosol. HMR_0507 (EC 2.3.1.15), encoded by GPAM or GPAT3 or GPAT4 or GPAT2.
- (13Z)-eicosenoyl-CoA + sn-glycerol-3-phosphate → 1-acylglycerol-3P-13-eicose + CoA in the cytosol. HMR_0508 (EC 2.3.1.15), encoded by GPAM or GPAT3 or GPAT4 or GPAT2.
- (11Z)-eicosenoyl-CoA + sn-glycerol-3-phosphate → 1-acylglycerol-3P-11-eico + CoA in the cytosol. HMR_0509 (EC 2.3.1.15), encoded by GPAM or GPAT3 or GPAT4 or GPAT2.
- 9-eicosenoyl-CoA + sn-glycerol-3-phosphate → 1-acylglycerol-3P-9-eicose + CoA in the cytosol. HMR_0510 (EC 2.3.1.15), encoded by GPAM or GPAT3 or GPAT4 or GPAT2.
- (8Z,11Z)-eicosadienoyl-CoA + sn-glycerol-3-phosphate → 1-acylglycerol-3P-8,11-eico + CoA in the cytosol. HMR_0511 (EC 2.3.1.15), encoded by GPAM or GPAT3 or GPAT4 or GPAT2.
- (5Z,8Z,11Z)-eicosatrienoyl-CoA + sn-glycerol-3-phosphate → 1-acylglycerol-3P-5,8,11-eico + CoA in the cytosol. HMR_0512 (EC 2.3.1.15), encoded by GPAM or GPAT3 or GPAT4 or GPAT2.
- heneicosanoyl-CoA + sn-glycerol-3-phosphate → 1-acylglycerol-3P-heneico + CoA in the cytosol. HMR_0513 (EC 2.3.1.15), encoded by GPAM or GPAT3 or GPAT4 or GPAT2.
- docosanoyl-CoA + sn-glycerol-3-phosphate → 1-acylglycerol-3P-docosa + CoA in the cytosol. HMR_0514 (EC 2.3.1.15), encoded by GPAM or GPAT3 or GPAT4 or GPAT2.
- (13Z)-docosenoyl-CoA + sn-glycerol-3-phosphate → 1-acylglycerol-3P-13-docose + CoA in the cytosol. HMR_0515 (EC 2.3.1.15), encoded by GPAM or GPAT3 or GPAT4 or GPAT2.
- (11Z)-docosenoyl-CoA + sn-glycerol-3-phosphate → 1-acylglycerol-3P-11-docose + CoA in the cytosol. HMR_0516 (EC 2.3.1.15), encoded by GPAM or GPAT3 or GPAT4 or GPAT2.
- sn-glycerol-3-phosphate + tricosanoyl-CoA → 1-acylglycerol-3P-trico + CoA in the cytosol. HMR_0517 (EC 2.3.1.15), encoded by GPAM or GPAT3 or GPAT4 or GPAT2.
- sn-glycerol-3-phosphate + tetracosanoyl-CoA → 1-acylglycerol-3P-tetraco + CoA in the cytosol. HMR_0518 (EC 2.3.1.15), encoded by GPAM or GPAT3 or GPAT4 or GPAT2.
- (15Z)-tetracosenoyl-CoA + sn-glycerol-3-phosphate → 1-acylglycerol-3P-15-tetra + CoA in the cytosol. HMR_0519 (EC 2.3.1.15), encoded by GPAM or GPAT3 or GPAT4 or GPAT2.
- hexacosanoyl-CoA + sn-glycerol-3-phosphate → 1-acylglycerol-3P-hexacosa + CoA in the cytosol. HMR_0520 (EC 2.3.1.15), encoded by GPAM or GPAT3 or GPAT4 or GPAT2.
- hexacosenoyl-CoA + sn-glycerol-3-phosphate → 1-acylglycerol-3P-hexecose + CoA in the cytosol. HMR_0521 (EC 2.3.1.15), encoded by GPAM or GPAT3 or GPAT4 or GPAT2.
- linolenoyl-CoA + sn-glycerol-3-phosphate → 1-acylglycerol-3P-linolen + CoA in the cytosol. HMR_0522 (EC 2.3.1.15), encoded by GPAM or GPAT3 or GPAT4 or GPAT2.
- (6Z,9Z,12Z,15Z)-octadecatetraenoyl-CoA + sn-glycerol-3-phosphate → 1-acylglycerol-3P-6,9,12,15-octa + CoA in the cytosol. HMR_0523 (EC 2.3.1.15), encoded by GPAM or GPAT3 or GPAT4 or GPAT2.
- (8Z,11Z,14Z,17Z)-eicosatetraenoyl-CoA + sn-glycerol-3-phosphate → 1-acylglycerol-3P-8,11,14,17-eico + CoA in the cytosol. HMR_0524 (EC 2.3.1.15), encoded by GPAM or GPAT3 or GPAT4 or GPAT2.
- (5Z,8Z,11Z,14Z,17Z)-eicosapentaenoyl-CoA + sn-glycerol-3-phosphate → 1-acylglycerol-3P-5,8,11,14,17-eico + CoA in the cytosol. HMR_0525 (EC 2.3.1.15), encoded by GPAM or GPAT3 or GPAT4 or GPAT2.
- (7Z,10Z,13Z,16Z,19Z)-docosapentaenoyl-CoA + sn-glycerol-3-phosphate → 1-acylglycerol-3P-7,10,13,16,19-docosa + CoA in the cytosol. HMR_0526 (EC 2.3.1.15), encoded by GPAM or GPAT3 or GPAT4 or GPAT2.
- (9Z,12Z,15Z,18Z,21Z)-tetracosapentaenoyl-CoA + sn-glycerol-3-phosphate → 1-acylglycerol-3P-9,12,15,18,21-tetra + CoA in the cytosol. HMR_0527 (EC 2.3.1.15), encoded by GPAM or GPAT3 or GPAT4 or GPAT2.
- (6Z,9Z,12Z,15Z,18Z,21Z)-tetracosahexaenoyl-CoA + sn-glycerol-3-phosphate → 1-acylglycerol-3P-6,9,12,15,18,21-tetra + CoA in the cytosol. HMR_0528 (EC 2.3.1.15), encoded by GPAM or GPAT3 or GPAT4 or GPAT2.
- (4Z,7Z,10Z,13Z,16Z,19Z)-docosahexaenoyl-CoA + sn-glycerol-3-phosphate → 1-acylglycerol-3P-4,7,10,13,16,19-doco + CoA in the cytosol. HMR_0529 (EC 2.3.1.15), encoded by GPAM or GPAT3 or GPAT4 or GPAT2.
- (11Z,14Z,17Z)-eicosatrienoyl-CoA + sn-glycerol-3-phosphate → 1-acylglycerol-3P-11,14,17-eico + CoA in the cytosol. HMR_0530 (EC 2.3.1.15), encoded by GPAM or GPAT3 or GPAT4 or GPAT2.
- 13,16,19-docosatrienoyl-CoA + sn-glycerol-3-phosphate → 1-acylglycerol-3P-13,16,19-doco + CoA in the cytosol. HMR_0531 (EC 2.3.1.15), encoded by GPAM or GPAT3 or GPAT4 or GPAT2.
- 10,13,16,19-docosatetraenoyl-CoA + sn-glycerol-3-phosphate → 1-acylglycerol-3P-10,13,16,19-doco + CoA in the cytosol. HMR_0532 (EC 2.3.1.15), encoded by GPAM or GPAT3 or GPAT4 or GPAT2.
- 12,15,18,21-tetracosatetraenoyl-CoA + sn-glycerol-3-phosphate → 1-acylglycerol-3P-12,15,18,21-tetra + CoA in the cytosol. HMR_0533 (EC 2.3.1.15), encoded by GPAM or GPAT3 or GPAT4 or GPAT2.
- linoleoyl-CoA + sn-glycerol-3-phosphate → 1-acylglycerol-3P-lin + CoA in the cytosol. HMR_0534 (EC 2.3.1.15), encoded by GPAM or GPAT3 or GPAT4 or GPAT2.
- gamma-linolenoyl-CoA + sn-glycerol-3-phosphate → 1-acylglycerol-3P-gamma-lin + CoA in the cytosol. HMR_0535 (EC 2.3.1.15), encoded by GPAM or GPAT3 or GPAT4 or GPAT2.
- dihomo-gamma-linolenoyl-CoA + sn-glycerol-3-phosphate → 1-acylglycerol-3P-dihomo-gamma + CoA in the cytosol. HMR_0536 (EC 2.3.1.15), encoded by GPAM or GPAT3 or GPAT4 or GPAT2.
- arachidonyl-CoA + sn-glycerol-3-phosphate → 1-acylglycerol-3P-arach + CoA in the cytosol. HMR_0537 (EC 2.3.1.15), encoded by GPAM or GPAT3 or GPAT4 or GPAT2.
- (7Z,10Z,13Z,16Z)-docosatetraenoyl-CoA + sn-glycerol-3-phosphate → 1-acylglycerol-3P-7,10,13,16-docosa + CoA in the cytosol. HMR_0538 (EC 2.3.1.15), encoded by GPAM or GPAT3 or GPAT4 or GPAT2.
- (9Z,12Z,15Z,18Z)-tetracosatetraenoyl-CoA + sn-glycerol-3-phosphate → 1-acylglycerol-3P-9,12,15,18-tetraco + CoA in the cytosol. HMR_0539 (EC 2.3.1.15), encoded by GPAM or GPAT3 or GPAT4 or GPAT2.
- (6Z,9Z,12Z,15Z,18Z)-tetracosapentaenoyl-CoA + sn-glycerol-3-phosphate → 1-acylglycerol-3P-6,9,12,15,18-tetraco + CoA in the cytosol. HMR_0540 (EC 2.3.1.15), encoded by GPAM or GPAT3 or GPAT4 or GPAT2.
- (4Z,7Z,10Z,13Z,16Z)-docosapentaenoyl-CoA + sn-glycerol-3-phosphate → 1-acylglycerol-3P-4,7,10,13,16-docosa + CoA in the cytosol. HMR_0541 (EC 2.3.1.15), encoded by GPAM or GPAT3 or GPAT4 or GPAT2.
- (11Z,14Z)-eicosadienoyl-CoA + sn-glycerol-3-phosphate → 1-acylglycerol-3P-11,14-eicosa + CoA in the cytosol. HMR_0542 (EC 2.3.1.15), encoded by GPAM or GPAT3 or GPAT4 or GPAT2.
- (13Z,16Z)-docosadienoyl-CoA + sn-glycerol-3-phosphate → 1-acylglycerol-3P-13,16-docosa + CoA in the cytosol. HMR_0543 (EC 2.3.1.15), encoded by GPAM or GPAT3 or GPAT4 or GPAT2.
- 10,13,16-docosatrienoyl-CoA + sn-glycerol-3-phosphate → 1-acylglycerol-3P-10,13,16-docosa + CoA in the cytosol. HMR_0544 (EC 2.3.1.15), encoded by GPAM or GPAT3 or GPAT4 or GPAT2.
- 1-acylglycerol-LD-TG1 pool + ATP → 1-acylglycerol-3P-LD-TG1 pool + ADP in the cytosol. HMR_0673 (EC 2.7.1.94), encoded by AGK.
- 1-acylglycerol-3P-LD-TG1 pool + acyl-CoA-LD-TG2 pool → CoA + phosphatidate-LD-TAG pool in the cytosol. HMR_0588 (EC 2.3.1.51), encoded by ABHD5 or AGPAT4 or MBOAT2 or AGPAT5 or AGPAT3 or AGPAT2 or MBOAT1 or LCLAT1 or AGPAT1 or ENSG00000206324 or ENSG00000226467 or ENSG00000227642 or ENSG00000228892 or ENSG00000235758 or ENSG00000236873.
- H2O + phosphatidate-LD-TAG pool → 1,2-diacylglycerol-LD-TAG pool + Pi in the cytosol. HMR_0596 (EC 3.1.3.4), encoded by PLPP1 or LPIN2 or PLPPR2 or PLPPR4 or PLPPR3 or LPIN3 or LPIN1 or PLPP2 or PLPP5 or PLPP3 or PLPP4.
- 1-acylglycerol-LD-PC pool + ATP → 1-acylglycerol-3P-LD-PC pool + ADP in the cytosol. HMR_0674 (EC 2.7.1.94), encoded by AGK.
- 1-acylglycerol-LD-PE pool + ATP → 1-acylglycerol-3P-LD-PE pool + ADP in the cytosol. HMR_0675 (EC 2.7.1.94), encoded by AGK.
- 1-acylglycerol-LD-PS pool + ATP → 1-acylglycerol-3P-LD-PS pool + ADP in the cytosol. HMR_0676 (EC 2.7.1.94), encoded by AGK.
- 1-acylglycerol-LD-PI pool + ATP → 1-acylglycerol-3P-LD-PI pool + ADP in the cytosol. HMR_0677 (EC 2.7.1.94), encoded by AGK.
- 1-acylglycerol-LD-SM pool + ATP → 1-acylglycerol-3P-LD-SM pool + ADP in the cytosol. Acylglycerol Kinase (EC 2.7.1.94), encoded by AGK.
- ethanolamine-phosphate + H2O → acetaldehyde + NH3 + Pi in the cytosol. HMR_4296 (EC 4.2.3.2), encoded by ETNPPL.
- DHAP + H2O ⇌ glycerone + Pi in the compartment s. HMR_4390 (EC 3.1.3.1), encoded by ALPL or ALPP or ALPG or ALPI.
- H2O + PC-LD pool → 2-lysolecithin pool + fatty acid-LD-PC pool in the compartment l. HMR_5254 (EC 3.1.1.4), encoded by PLA2G10 or PLA2G3 or PLA2G4C or PLA2G4A or PLA2G2D or PLA2G12A or PLA2G5 or PLA2G12B or PLA2G2F or PLA2G4D or PLB1 or PLA2G4F or JMJD7-PLA2G4B or PLA2G1B or PLAAT3 or PLA2G6 or PLA2G2C or PLA2G4E or PLA2G2A or PLA2G2E or PLA2G4B.
- 1-alkyl-2-acylglycerol + CDP-ethanolamine → 1-alkyl-2-acylglycerophosphoethanolamine + CMP in the cytosol. HMR_7599 (EC 2.7.8.1), encoded by CEPT1 or SELENOI.

Genes: AKR1B1, AKR1A1, ADH6, ADH1A, ADH7, ADH1B, ADH5, AKR1B10, ADH4, ADH1C, ALDH3A2, ALDH2, ALDH1B1, ALDH9A1, ALDH7A1, PLA2G10, PLA2G3, PLA2G4C, PLA2G4A, PLA2G2D, PLA2G12A, PLA2G5, PLA2G12B, PLA2G2F, PLA2G4D, PLB1, PLA2G4F, JMJD7-PLA2G4B, PLA2G1B, PLAAT3, PLA2G6, PLA2G2C, PLA2G4E, PLA2G2A, PLA2G2E, PLA2G4B, GPAM, GPAT3, GPAT4, GPAT2, ABHD5, AGPAT4, MBOAT2, AGPAT5, AGPAT3, AGPAT2, MBOAT1, LCLAT1, AGPAT1, ENSG00000206324, ENSG00000226467, ENSG00000227642, ENSG00000228892, ENSG00000235758, ENSG00000236873, PLPP1, LPIN2, PLPPR2, PLPPR4, PLPPR3, LPIN3, LPIN1, PLPP2, PLPP5, PLPP3, PLPP4, AGK, ETNPPL, ALPL, ALPP, ALPG, ALPI, CEPT1, SELENOI